Folate biosynthesis in Anaplasma phagocytophilum str. Webster
Subsystem of 1359162.3 (emmamglass/Bacterial_Pathogens_GENRE_Database), a genome-scale metabolic model of Anaplasma phagocytophilum str. Webster. It holds 11 reactions and 7 genes.
The model file names no subsystems; reactions are grouped by the subsystem or pathway that their identifiers have in BiGG, VMH, KEGG or MetaCyc, so a group may be only a fragment of its pathway.
Identifiers like aph:APH_0747 are KEGG genes, often of other species, which seem to stand in for this genome's matching genes.

1. Folylpolyglutamate synthase (rxn30129_c), EC 6.3.2.17
   ATP + L-Glutamate + Tetrahydrofolate <=> ADP + Phosphate + H+ + THF-L-glutamate  (cytosol)
   Genes: aph:APH_0747

2. Tetrahydrofolyl-[Glu](n):L-glutamate gamma-ligase (ADP-forming) (rxn15454_c), EC 6.3.2.17
   ATP + L-Glutamate <=> ADP + Phosphate + THF-L-glutamate  (cytosol)
   Genes: aph:APH_0747

3. Gtp 8,9-Hydrolase (rxn00302_c), EC 3.5.4.16
   H2O + GTP => Formamidopyrimidine nucleoside triphosphate + H+  (cytosol)
   Genes: aph:APH_0706 or apd:YYY_03775 or aph:APH_0814

4. Formamidopyrimidine Nucleoside Triphosphate Amidohydrolase (rxn03419_c), EC 3.5.4.16
   H2O + Formamidopyrimidine nucleoside triphosphate <=> 2,5-Diaminopyrimidine nucleoside triphosphate + Formate + H+  (cytosol)
   Genes: aph:APH_0706 or apd:YYY_03775 or aph:APH_0814

5. 2,5-Diaminopyrimidine Nucleoside Triphosphate Mutase (rxn03421_c), EC 3.5.4.16
   2,5-Diaminopyrimidine nucleoside triphosphate <=> 2,5-Diamino-6-(5'-triphosphoryl-3',4'-trihydroxy-2'-oxopentyl)- amino-4-oxopyrimidine  (cytosol)
   Genes: aph:APH_0706 or apd:YYY_03775 or aph:APH_0814

6. 2-Amino-4-Hydroxy-6-(Erythro-1,2,3-Trihydroxypropyl) Dihydropteridine Triphosphate Hydrolase (rxn03174_c), EC 3.5.4.16
   2,5-Diamino-6-(5'-triphosphoryl-3',4'-trihydroxy-2'-oxopentyl)- amino-4-oxopyrimidine => 7,8-Dihydroneopterin 3'-triphosphate + H2O  (cytosol)
   Genes: aph:APH_0706 or apd:YYY_03775 or aph:APH_0814

7. Dihydroneopterin Aldolase (rxn30368_c), EC 4.1.2.25
   Dihydroneopterin <=> Glycolaldehyde + 6-hydroxymethyl dihydropterin  (cytosol)
   Genes: aph:APH_0628

8. 2-amino-4-hydroxy-6-hydroxymethyldihydropteridine diphosphokinase (rxn30396_c), EC 2.7.6.3
   6-hydroxymethyl dihydropterin + ATP <=> 2-Amino-4-hydroxy-6-hydroxymethyl-7-8-dihydropteridinediphosphate + AMP + 2 H+  (cytosol)
   Genes: apy:YYU_01025

9. (2-amino-4-hydroxy-7,8-dihydropteridin-6-yl)methyl-diphosphate:4-aminobenzoate 2-amino-4-hydroxydihydropteridine-6-methenyltransferase (rxn30380_c), EC 2.5.1.15
   ABEE + 2-Amino-4-hydroxy-6-hydroxymethyl-7-8-dihydropteridinediphosphate => PPi + Dihydropteroate  (cytosol)
   Genes: aph:APH_0254

10. 7,8-dihydrofolate synthetase (rxn19488_c), EC 6.3.2.12, 6.3.2.17
   Dihydropteroate + ATP + L-Glutamate => Dihydrofolate + ADP + Phosphate + H+  (cytosol)
   Genes: aph:APH_0747

11. 2-Amino-4-hydroxy-6-hydroxymethyl-7,8-dihydropteridine:4- (rxn30369_c), EC 2.5.1.15
   ABEE + 6-hydroxymethyl dihydropterin <=> H2O + Dihydropteroate  (cytosol)
   Genes: aph:APH_0254